Path2Models BMID000000140415: D-Alanine metabolism
Organism: Bifidobacterium animalis subsp. lactis (strain V9)
2 reactions and 2 genes.
The model assigns no subsystems; reactions are grouped by the KEGG pathway of their KEGG reaction, so a group may be only a fragment of its pathway. Arrows are two-way because the pipeline did not curate directions.

- H(+) + D-alanyl-D-alanine + ADP + phosphate ⇌ 2 D-alanine zwitterion + ATP in the intracellular. D-alanine:D-alanine ligase (ADP-forming) (EC 6.3.2.4), encoded by BalV_0241.
- D-alanine zwitterion ⇌ L-alanine zwitterion in the intracellular. alanine racemase (EC 5.1.1.1), encoded by BalV_0563.